AGORA2 Bacteroides dorei ERR2230082: Vitamin B2 metabolism
Organism: Bacteroides dorei ERR2230082
11 reactions and 13 genes.

reaction | equation | compartment | EC | gene rule | PMID
DB4PS: 3,4-Dihydroxy-2-butanone-4-phosphate synthase | D-ribulose 5-phosphate(2-) => 3,4-dihydroxy-2-butanone 4-phosphate + Formate + proton | cytosol | 4.1.99.12 | ERR2230082.contigs.RAST.CDS.261 and (ERR2230082.contigs.RAST.CDS.261 or ERR2230082.contigs.RAST.CDS.4176) | -
RBFSa: riboflavin synthase | 4-(1-D-Ribitylamino)-5-aminouracil + 3,4-dihydroxy-2-butanone 4-phosphate => 6,7-Dimethyl-8-(1-D-ribityl)lumazine + 2 Water + hydrogenphosphate | cytosol | 2.5.1.9 | ERR2230082.contigs.RAST.CDS.3065 | -
RBFSb: riboflavin synthase | 2 6,7-Dimethyl-8-(1-D-ribityl)lumazine => 4-(1-D-Ribitylamino)-5-aminouracil + Riboflavin | cytosol | 2.5.1.9 | ERR2230082.contigs.RAST.CDS.1908 | -
RBFK: Riboflavin Kinase | ATP + Riboflavin => ADP + FMN + proton | cytosol | 2.7.1.26 | ERR2230082.contigs.RAST.CDS.2521 and ERR2230082.contigs.RAST.CDS.2521 | -
FMNAT: FMN Adenylyltransferase | ATP + FMN + proton => Flavin adenine dinucleotide oxidized + Diphosphate | cytosol | 2.7.7.2 | ERR2230082.contigs.RAST.CDS.2521 and ERR2230082.contigs.RAST.CDS.2521 | -
FERO: Ferroxidase | 4 Fe2+ + 4 proton + O2 => 4 Fe3+ + 2 Water | cytosol | 1.16.3.1 | ERR2230082.contigs.RAST.CDS.4013 | -
GTPCII: GTP cyclohydrolase II | GTP + 3 Water => 2,5-Diamino-6-hydroxy-4-(5-phosphoribosylamino)-pyrimidine + Formate + 2 proton + Diphosphate | cytosol | 3.5.4.25 | ERR2230082.contigs.RAST.CDS.261 | -
DHPPDA: diaminohydroxyphosphoribosylaminopyrimidine deaminase | 2,5-Diamino-6-hydroxy-4-(5-phosphoribosylamino)-pyrimidine + Water + proton => 5-Amino-6-(5-phosphoribosylamino)uracil + Ammonium | cytosol | 3.5.4.26 | (ERR2230082.contigs.RAST.CDS.1379 or ERR2230082.contigs.RAST.CDS.3839) and ERR2230082.contigs.RAST.CDS.3839 | -
APRAUR: 5-amino-6-(5-phosphoribosylamino)uracil reductase | 5-Amino-6-(5-phosphoribosylamino)uracil + proton + Nicotinamide adenine dinucleotide phosphate - reduced => 5-Amino-6-(5-phosphoribitylamino)uracil + Nicotinamide adenine dinucleotide phosphate | cytosol | 1.1.1.193 | ERR2230082.contigs.RAST.CDS.1379 or ERR2230082.contigs.RAST.CDS.3839 | -
GTPDPK: GTP diphosphokinase | ATP + GTP => AMP + Guanosine 3-diphosphate 5-triphosphate + proton | cytosol | 2.7.6.5 | ERR2230082.contigs.RAST.CDS.1963 or ERR2230082.contigs.RAST.CDS.3401 | -
NTD5_a: 5-Nucleotidase (dTMP) | Water + NMN => hydrogenphosphate + N-Ribosylnicotinamide | cytosol | 3.1.3.35, 3.1.3.5, 3.1.3.89 | ERR2230082.contigs.RAST.CDS.1914 or ERR2230082.contigs.RAST.CDS.256 or ERR2230082.contigs.RAST.CDS.257 | -